One subsystem of AGORA2 Escherichia coli 3431, a genome-scale metabolic model of Escherichia coli 3431, version 2.01: 3 reactions and 5 genes.

1. 3alpha,7alpha,24-trihydroxy-5beta-cholestanoyl-CoA oxidoreductase (NAD)
   25(S)-trihydroxycoprostanoyl-CoA + NAD+ <=> 3a,7a-Dihydroxy-5b-24-oxocholestanoyl-CoA + H+ + NADH  (cytosol)
   Genes: EC3431_RS04510 or EC3431_RS18175

2. 11-Deoxycorticosterone ketol-isomerase
   11-deoxycorticosterone <=> 20-Hydroxy-3-oxopregn-4-en-21-al  (cytosol)
   Genes: EC3431_RS02250 or WP_000724153.1

3. 20Alpha-Hydroxycholesterol, Hydrogen-Donor:Oxygen Oxidoreductase (17-Alpha-Hydroxylating), EC 1.14.99.9
   20-hydroxycholesterol + H+ + NADPH + O2 => 17Alpha,20Alpha-Dihydroxycholesterol + H2O + NADP+  (cytosol)
   Genes: WP_000105639.1
   KEGG R04853

Genes: EC3431_RS04510, EC3431_RS18175, EC3431_RS02250, WP_000724153.1, WP_000105639.1

Subsystem: Steroid metabolism